Taurine and hypotaurine metabolism in an organism or community that the file does not name
Subsystem of model_acidophilus_test (BioSystemsUM/biomeneco), a genome-scale metabolic model of an organism or community that the file does not name. It holds 23 reactions.

1. ATP + Acetate <=> ADP + Acetyl phosphate, EC 2.7.2.15, 2.7.2.1
   Acetate + ATP ⇌ ADP + Acetyl phosphate  (inside)

2. Sulfoacetaldehyde + Orthophosphate <=> Acetyl phosphate + Sulfite, EC 2.3.3.15
   Orthophosphate + Sulfoacetaldehyde ⇌ Sulfite + Acetyl phosphate  (inside)

3. 2-Hydroxyethanesulfonate <=> Acetaldehyde + Sulfite, EC 4.4.1.38
   2-Hydroxyethanesulfonate ⇌ Sulfite + Acetaldehyde  (inside)

4. L-Cysteine + Sulfite <=> Hydrogen sulfide + L-Cysteate, EC 4.4.1.10
   Sulfite + L-Cysteine ⇌ Hydrogen sulfide + L-Cysteate  (inside)

5. L-Cysteate + NADH + H+ <=> 3-Sulfino-L-alanine + H2O + NAD+
   H+ + L-Cysteate + NADH ⇌ H2O + 3-Sulfino-L-alanine + NAD+  (inside)

6. 3-Sulfino-L-alanine <=> Hypotaurine + CO2, EC 4.1.1.15, 4.1.1.29
   3-Sulfino-L-alanine ⇌ Hypotaurine + CO2  (inside)

7. Cysteamine + Oxygen <=> Hypotaurine, EC 1.13.11.19
   Oxygen + Cysteamine ⇌ Hypotaurine  (inside)

8. Hypotaurine + NADPH + H+ + Oxygen <=> Taurine + NADP+ + H2O
   Oxygen + H+ + NADPH + Hypotaurine ⇌ H2O + NADP+ + Taurine  (inside)

9. Taurine + 2-Oxoglutarate <=> Sulfoacetaldehyde + L-Glutamate, EC 2.6.1.55
   Taurine + 2-Oxoglutarate ⇌ L-Glutamate + Sulfoacetaldehyde  (inside)

10. L-Glutamate + NAD+ + H2O <=> 2-Oxoglutarate + Ammonia + NADH + H+, EC 1.4.1.2, 1.4.1.3, 1.4.1.14
   L-Glutamate + H2O + NAD+ ⇌ H+ + Ammonia + NADH + 2-Oxoglutarate  (inside)

11. Taurine + 2-Oxoglutarate + Oxygen <=> Sulfite + Aminoacetaldehyde + Succinate + CO2, EC 1.14.11.17
   Oxygen + Taurine + 2-Oxoglutarate ⇌ Sulfite + Succinate + Aminoacetaldehyde + CO2  (inside)

12. Sulfoacetaldehyde + NADPH + H+ <=> 2-Hydroxyethanesulfonate + NADP+, EC 1.1.1.313
   H+ + NADPH + Sulfoacetaldehyde ⇌ 2-Hydroxyethanesulfonate + NADP+  (inside)

13. 2-Hydroxyethanesulfonate + 2 Ferricytochrome c <=> Sulfoacetaldehyde + 2 Ferrocytochrome c + 2 H+
   2-Hydroxyethanesulfonate + 2 Ferricytochrome c ⇌ 2 H+ + 2 Ferrocytochrome c + Sulfoacetaldehyde  (inside)

14. Taurine + H2O + 2 Ferricytochrome c <=> Sulfoacetaldehyde + Ammonia + 2 Ferrocytochrome c + 2 H+
   H2O + 2 Ferricytochrome c + Taurine ⇌ 2 H+ + Ammonia + 2 Ferrocytochrome c + Sulfoacetaldehyde  (inside)

15. Sulfoacetaldehyde + NAD+ + H2O <=> Sulfoacetate + NADH + H+, EC 1.2.1.73
   H2O + NAD+ + Sulfoacetaldehyde ⇌ H+ + Sulfoacetate + NADH  (inside)

16. Taurine + Pyruvate <=> Sulfoacetaldehyde + L-Alanine, EC 2.6.1.77
   Pyruvate + Taurine ⇌ L-Alanine + Sulfoacetaldehyde  (inside)

17. L-Alanine + NAD+ + H2O <=> Pyruvate + Ammonia + NADH + H+, EC 1.4.1.1
   H2O + NAD+ + L-Alanine ⇌ H+ + Ammonia + NADH + Pyruvate  (inside)

18. Taurine + L-Arginine <=> Taurocyamine + L-Ornithine, EC 2.1.4.1
   L-Arginine + Taurine ⇌ Taurocyamine + L-Ornithine  (inside)

19. ATP + Taurocyamine <=> ADP + N-Phosphotaurocyamine, EC 2.7.3.4
   ATP + Taurocyamine ⇌ ADP + N-Phosphotaurocyamine  (inside)

20. Choloyl-CoA + Taurine <=> CoA + Taurocholate, EC 2.3.1.65
   Taurine + Choloyl-CoA ⇌ Taurocholate + CoA  (inside)

21. L-Cysteate <=> Taurine + CO2, EC 4.1.1.15, 4.1.1.29
   L-Cysteate ⇌ Taurine + CO2  (inside)

22. L-Cysteine + Oxygen <=> 3-Sulfino-L-alanine, EC 1.13.11.20
   Oxygen + L-Cysteine ⇌ 3-Sulfino-L-alanine  (inside)

23. Acetyl-CoA + Orthophosphate <=> CoA + Acetyl phosphate, EC 2.3.1.8
   Orthophosphate + Acetyl-CoA ⇌ Acetyl phosphate + CoA  (inside)